Pathway: Nitrogen metabolism - Thermaerobacter sp. PB12/4term
KEGG pathway thep00910
Organism: Thermaerobacter sp. PB12/4term (Prokaryotes > Bacteria > Clostridia > Thermaerobacter)
Projected from a reference pathway through KEGG orthologs, so not all of it need apply to this organism.
Class: Metabolism > Energy metabolism

Reactions:
Nitrite => Nitric oxide. Nitric oxide + H2O + Ferricytochrome c <=> Nitrite + Ferrocytochrome c + H+ (R00783, EC 1.7.2.1). Catalysed by nitrite reductase (NO-forming): nirK (DYI95_007540).
Nitrite => Nitric oxide. Nitric oxide + H2O + Oxidized azurin <=> Nitrite + Reduced azurin + H+ (R00785, EC 1.7.2.1). Catalysed by nitrite reductase (NO-forming): nirK.
Carbamoyl phosphate => Carbamate. ATP + Carbamate <=> ADP + Carbamoyl phosphate (R01395, EC 2.7.2.2). Catalysed by carbamate kinase: arcC (DYI95_007385).
Ammonia => L-Glutamine. ATP + L-Glutamate + Ammonia <=> ADP + Orthophosphate + L-Glutamine (R00253, EC 6.3.1.2). Catalysed by glutamine synthetase: DYI95_002000, glnA (DYI95_002910).
L-Glutamine => L-Glutamate. 2 L-Glutamate + 2 Oxidized ferredoxin <=> L-Glutamine + 2-Oxoglutarate + 2 Reduced ferredoxin + 2 H+ (R00021, EC 1.4.7.1). Catalysed by glutamate synthase (ferredoxin): DYI95_002945.
L-Glutamate <=> Ammonia. L-Glutamate + NAD+ + H2O <=> 2-Oxoglutarate + Ammonia + NADH + H+ (R00243, EC 1.4.1.2). Catalysed by glutamate dehydrogenase: DYI95_004265, DYI95_006435.
2-Nitropropane => Nitrite. Ethylnitronate + Oxygen + Reduced FMN <=> Acetaldehyde + Nitrite + FMN + H2O (R00025, EC 1.13.12.16). Catalysed by nitronate monooxygenase: DYI95_004490.
Formamide => Ammonia + Formate. Formamide + H2O <=> Formate + Ammonia (R00524, EC 3.5.1.49). Catalysed by formamidase: DYI95_002610, DYI95_003160.
